Pyrimidine metabolism - Xanthomonas campestris pv. campestris B100
KEGG pathway xca00240
Organism: Xanthomonas campestris pv. campestris B100 (Prokaryotes > Bacteria > other Gammaproteobacteria > Xanthomonas)
Derived from the reference map by orthology, which does not show that the pathway is active here.
Class: Metabolism > Nucleotide metabolism

Pyrimidine deoxyribonucleotide biosynthesis, UDP => dTTP (module M00938, complete in this genome):
1. UDP => dUDP. dUDP + Thioredoxin disulfide + H2O <=> Thioredoxin + UDP (R02018, EC 1.17.4.1). Catalysed by ribonucleoside-diphosphate reductase alpha chain: xcc-b100_4178; ribonucleoside-diphosphate reductase beta chain: xcc-b100_4177.
2. dUDP <=> dUTP. ATP + dUDP <=> ADP + dUTP (R02331, EC 2.7.4.6). Catalysed by nucleoside-diphosphate kinase: xcc-b100_2280.
3. dUTP => dUMP. dUTP + H2O <=> dUMP + Diphosphate (R02100, EC 3.6.1.23). Catalysed by dUTP diphosphatase: xcc-b100_4042.
4. dUMP => dTMP. dUMP + 5,10-Methylenetetrahydrofolate <=> Dihydrofolate + dTMP (R02101, EC 2.1.1.45). Catalysed by thymidylate synthase: xcc-b100_3564.
5. dTMP => dTDP. ATP + dTMP <=> ADP + dTDP (R02094, EC 2.7.4.9). Catalysed by dTMP kinase: xcc-b100_4118.
6. dTDP <=> dTTP. ATP + dTDP <=> ADP + dTTP (R02093, EC 2.7.4.6). Catalysed by nucleoside-diphosphate kinase: xcc-b100_2280.

Pyrimidine ribonucleotide biosynthesis, UMP => UDP/UTP,CDP/CTP (module M00052, complete in this genome):
1. UMP <=> UDP. ATP + UMP <=> ADP + UDP (R00158, EC 2.7.4.22). Catalysed by uridylate kinase: xcc-b100_2925.
2. UDP <=> UTP. ATP + UDP <=> ADP + UTP (R00156, EC 2.7.4.6). Catalysed by nucleoside-diphosphate kinase: xcc-b100_2280.
3. UTP => CTP. ATP + UTP + Ammonia <=> ADP + Orthophosphate + CTP (R00571, EC 6.3.4.2). Catalysed by CTP synthase: pyrG (xcc-b100_2562). Alternatively: ATP + UTP + L-Glutamine + H2O <=> ADP + Orthophosphate + CTP + L-Glutamate (R00573, EC 6.3.4.2). Catalysed by CTP synthase: pyrG.
4. CTP <=> CDP. ATP + CDP <=> ADP + CTP (R00570, EC 2.7.4.6). Catalysed by nucleoside-diphosphate kinase: xcc-b100_2280.

Deoxyribonucleotide biosynthesis, ADP/GDP/CDP/UDP => dATP/dGTP/dCTP/dUTP (module M00053, complete in this genome):
1. ADP => dADP. dADP + Thioredoxin disulfide + H2O <=> Thioredoxin + ADP (R02017, EC 1.17.4.1). Catalysed by ribonucleoside-diphosphate reductase alpha chain: xcc-b100_4178; ribonucleoside-diphosphate reductase beta chain: xcc-b100_4177.
2. dADP => dATP. ATP + dADP <=> ADP + dATP (R01137, EC 2.7.4.6). Catalysed by nucleoside-diphosphate kinase: xcc-b100_2280.
3. New starting compound: GDP => dGDP. dGDP + Thioredoxin disulfide + H2O <=> GDP + Thioredoxin (R02019, EC 1.17.4.1). Catalysed by ribonucleoside-diphosphate reductase alpha chain: xcc-b100_4178; ribonucleoside-diphosphate reductase beta chain: xcc-b100_4177.
4. dGDP => dGTP. ATP + dGDP <=> ADP + dGTP (R01857, EC 2.7.4.6). Catalysed by nucleoside-diphosphate kinase: xcc-b100_2280.
5. New starting compound: CDP => dCDP. dCDP + Thioredoxin disulfide + H2O <=> Thioredoxin + CDP (R02024, EC 1.17.4.1). Catalysed by ribonucleoside-diphosphate reductase alpha chain: xcc-b100_4178; ribonucleoside-diphosphate reductase beta chain: xcc-b100_4177.
6. dCDP <=> dCTP. ATP + dCDP <=> ADP + dCTP (R02326, EC 2.7.4.6). Catalysed by nucleoside-diphosphate kinase: xcc-b100_2280.
7. New starting compound: UDP => dUDP. Reaction R02018 (xcc-b100_4178, xcc-b100_4177), as in step 1 of module M00938.
8. dUDP <=> dUTP. Reaction R02331 (xcc-b100_2280), as in step 2 of module M00938.

De novo pyrimidine biosynthesis, glutamine (+ PRPP) => UMP (module M00051, partly present):
1. L-Glutamine => Carbamoyl phosphate. 2 ATP + L-Glutamine + HCO3- + H2O <=> 2 ADP + Orthophosphate + L-Glutamate + Carbamoyl phosphate (R00575, EC 6.3.5.5). Catalysed by carbamoyl-phosphate synthase large subunit: xcc-b100_2131; carbamoyl-phosphate synthase small subunit: xcc-b100_2129.
2. Carbamoyl phosphate => N-Carbamoyl-L-aspartate. Carbamoyl phosphate + L-Aspartate <=> Orthophosphate + N-Carbamoyl-L-aspartate (R01397, EC 2.1.3.2). Catalysed by aspartate carbamoyltransferase catalytic subunit: xcc-b100_1415.
3. N-Carbamoyl-L-aspartate <=> (S)-Dihydroorotate. (S)-Dihydroorotate + H2O <=> N-Carbamoyl-L-aspartate (R01993, EC 3.5.2.3). Catalysed by dihydroorotase: xcc-b100_1921.
4. (S)-Dihydroorotate <=> Orotate. (S)-Dihydroorotate + Quinone <=> Orotate + Hydroquinone (R01868, EC 1.3.5.2). Catalysed by dihydroorotate dehydrogenase: xcc-b100_2477.
5. Orotate + 5-Phospho-alpha-D-ribose 1-diphosphate <=> Orotidine 5'-phosphate. Orotidine 5'-phosphate + Diphosphate <=> Orotate + 5-Phospho-alpha-D-ribose 1-diphosphate (R01870, EC 2.4.2.10). Catalysed by orotate phosphoribosyltransferase: xcc-b100_4031.
6. Orotidine 5'-phosphate => UMP. Orotidine 5'-phosphate <=> UMP + CO2 (R00965, EC 4.1.1.23). Catalysed by orotidine-5'-phosphate decarboxylase: xcc-b100_4346.

Further reactions:
* 3-Oxopropanoate => 3-Hydroxypropanoate. 3-Hydroxypropanoate + NADP+ <=> 3-Oxopropanoate + NADPH + H+ (R09289, EC 1.1.1.-). Catalysed by 3-hydroxypropanoate dehydrogenase: xcc-b100_0585.
* Uracil => UMP. UMP + Diphosphate <=> Uracil + 5-Phospho-alpha-D-ribose 1-diphosphate (R00966, EC 2.4.2.9). Catalysed by uracil phosphoribosyltransferase: upp (xcc-b100_1786).
* UMP => Uridine. UMP + H2O <=> Uridine + Orthophosphate (R00963, EC 3.1.3.5). Catalysed by 5'-nucleotidase: xcc-b100_2713; 5'/3'-nucleotidase: xcc-b100_2553.
* UMP => Uracil. UMP + H2O <=> Uracil + D-Ribose 5-phosphate (R12955, EC 3.2.2.10). Catalysed by pyrimidine/purine-5'-nucleotide nucleosidase: xcc-b100_1665.
* dUMP => dUDP. ATP + dUMP <=> ADP + dUDP (R02098, EC 2.7.4.9). Catalysed by dTMP kinase: xcc-b100_4118.
* dUMP => Deoxyuridine. dUMP + H2O <=> Deoxyuridine + Orthophosphate (R02102, EC 3.1.3.5). Catalysed by 5'-nucleotidase: xcc-b100_2713; 5'/3'-nucleotidase: xcc-b100_2553.
* Deoxyuridine => dUMP. ATP + Deoxyuridine <=> ADP + dUMP (R02099, EC 2.7.1.21). Catalysed by thymidine kinase: xcc-b100_4360.
* dTMP => Thymidine. dTMP + H2O <=> Thymidine + Orthophosphate (R01569, EC 3.1.3.5). Catalysed by 5'-nucleotidase: xcc-b100_2713; 5'/3'-nucleotidase: xcc-b100_2553.
* Thymidine => dTMP. ATP + Thymidine <=> ADP + dTMP (R01567, EC 2.7.1.21). Catalysed by thymidine kinase: xcc-b100_4360.
* dTMP => Thymine. dTMP + H2O <=> Thymine + 2-Deoxy-D-ribose 1-phosphate (R12956, EC 3.2.2.10). Catalysed by pyrimidine/purine-5'-nucleotide nucleosidase: xcc-b100_1665.
* dTTP => dTMP. dTTP + H2O <=> dTMP + Diphosphate (R11323, EC 3.6.1.9, 3.6.1.-). Catalysed by nucleoside triphosphate diphosphatase: xcc-b100_1272; nucleoside triphosphate pyrophosphatase: xcc-b100_1552.
* UTP => UMP. UTP + H2O <=> UMP + Diphosphate (R00662, EC 3.6.1.9, 3.6.1.-). Catalysed by nucleoside triphosphate diphosphatase: xcc-b100_1272; nucleoside triphosphate pyrophosphatase: xcc-b100_1552; UTP pyrophosphatase: xcc-b100_3001.
* CTP => CMP. CTP + H2O <=> CMP + Diphosphate (R00515, EC 3.6.1.9, 3.6.1.-). Catalysed by nucleoside triphosphate diphosphatase: xcc-b100_1272; nucleoside triphosphate pyrophosphatase: xcc-b100_1552.
* CMP => Cytosine. CMP + H2O <=> Cytosine + D-Ribose 5-phosphate (R00510, EC 3.2.2.10). Catalysed by pyrimidine/purine-5'-nucleotide nucleosidase: xcc-b100_1665.
* Cytosine => Uracil. Cytosine + H2O <=> Uracil + Ammonia (R00974, EC 3.5.4.1). Catalysed by cytosine/creatinine deaminase: codA (xcc-b100_0705).
* CMP => Cytidine. CMP + H2O <=> Cytidine + Orthophosphate (R00511, EC 3.1.3.5). Catalysed by 5'-nucleotidase: xcc-b100_2713; 5'/3'-nucleotidase: xcc-b100_2553.
* CMP <=> CDP. ATP + CMP <=> ADP + CDP (R00512, EC 2.7.4.25). Catalysed by CMP/dCMP kinase: xcc-b100_1985.
* dCMP => Deoxycytidine. dCMP + H2O <=> Deoxycytidine + Orthophosphate (R01664, EC 3.1.3.5). Catalysed by 5'-nucleotidase: xcc-b100_2713; 5'/3'-nucleotidase: xcc-b100_2553.
* dCMP <=> dCDP. ATP + dCMP <=> ADP + dCDP (R01665, EC 2.7.4.25). Catalysed by CMP/dCMP kinase: xcc-b100_1985.
* 2'-Deoxy-5-hydroxymethylcytidine-5'-diphosphate => 2'-Deoxy-5-hydroxymethylcytidine-5'-triphosphate. 2'-Deoxy-5-hydroxymethylcytidine-5'-diphosphate + ATP <=> 2'-Deoxy-5-hydroxymethylcytidine-5'-triphosphate + ADP (R00139, EC 2.7.4.6). Catalysed by nucleoside-diphosphate kinase: xcc-b100_2280.
* dCTP => dUTP. dCTP + H2O <=> dUTP + Ammonia (R02325, EC 3.5.4.13). Catalysed by dCTP deaminase: xcc-b100_1591.
* 5-Methylcytosine => Thymine. 5-Methylcytosine + H2O <=> Thymine + Ammonia (R01411, EC 3.5.4.1). Catalysed by cytosine/creatinine deaminase: codA.
* 3'-UMP => Uridine. 3'-UMP + H2O <=> Uridine + Orthophosphate (R01877, EC 3.1.3.6). Catalysed by 5'/3'-nucleotidase: xcc-b100_2553.
* 3'-CMP => Cytidine. 3'-CMP + H2O <=> Cytidine + Orthophosphate (R02370, EC 3.1.3.6). Catalysed by 5'/3'-nucleotidase: xcc-b100_2553.

Compounds on the reference map, across all species:
UDP; DNA; RNA; CMP; CTP; L-Glutamine; UTP; Urea; beta-Alanine; UMP; Uracil; CDP; 5-Phospho-alpha-D-ribose 1-diphosphate; Carbamoyl phosphate; Thymine; Thymidine; 3-Oxopropanoate; dCMP; Orotate; Uridine; (S)-Dihydroorotate; dTDP; dTMP; dUMP; Cytosine; Malonate; 5,6-Dihydrouracil; N-Carbamoyl-L-aspartate; dCTP; dTTP; dUTP; Cytidine; Deoxyuridine; 2-Deoxy-D-ribose 1-phosphate; dCDP; Barbiturate; Deoxycytidine; 3',5'-Cyclic CMP; 3-Hydroxypropanoate; Orotidine 5'-phosphate; Pseudouridine 5'-phosphate; (R)-3-Amino-2-methylpropanoate; dUDP; 3'-UMP; Carbamate; Pseudouridine; Methylmalonate; 2',3'-Cyclic CMP; 2',3'-Cyclic UMP; 5-Methylcytosine; 3-Ureidopropionate; 5-Hydroxymethyldeoxycytidylate; 5-Methylbarbiturate; 3'-CMP; P1,P4-Bis(5'-uridyl) tetraphosphate; 2'-Deoxy-5-hydroxymethylcytidine-5'-diphosphate; 2'-Deoxy-5-hydroxymethylcytidine-5'-triphosphate; 3-Oxo-3-ureidopropanoate; (Z)-3-Ureidoacrylate peracid; (Z)-3-Peroxyaminoacrylate; Aminoacrylate; Ureidoacrylate; 3-Oxo-3-ureidoisobutyrate; (R)-5,6-Dihydrothymine; (R)-3-Ureidoisobutyrate; 3',5'-Cyclic UMP

Modules complete in this genome:
* Pyrimidine ribonucleotide biosynthesis, UMP => UDP/UTP,CDP/CTP (M00052)
* Deoxyribonucleotide biosynthesis, ADP/GDP/CDP/UDP => dATP/dGTP/dCTP/dUTP (M00053)
* Pyrimidine deoxyribonucleotide biosynthesis, UDP => dTTP (M00938)

Related pathways:
* Pentose phosphate pathway; Arginine biosynthesis; Alanine, aspartate and glutamate metabolism; Valine, leucine and isoleucine degradation; beta-Alanine metabolism
